Pyruvate metabolism in Clostridioides difficile 630
Subsystem of Clostridium difficile 630 (csbl/Jenior_CdifficileGENRE_2021), a genome-scale metabolic model of Clostridioides difficile 630. It holds 9 reactions and 7 genes.
The model file names no subsystems; reactions are grouped by the subsystem or pathway that their identifiers have in BiGG, VMH, KEGG or MetaCyc, so a group may be only a fragment of its pathway.

reaction | equation | compartment | EC | gene rule | PMID
rxn00146_c: (R)-Lactate:ferricytochrome-c 2-oxidoreductase | 2 Cytochrome c3+ + D-Lactate ⇌ Pyruvate + 2 H+ + 2 Cytochrome c2+ | cytosol | 1.1.2.4 | 272563_._8_._peg_._414 | -
rxn00147_c: ATP:pyruvate,water phosphotransferase | H2O + ATP + Pyruvate → Phosphate + AMP + Phosphoenolpyruvate + 3 H+ | cytosol | 2.7.9.2 | 272563_._8_._peg_._610 | -
rxn00500_c: (R)-Lactate:NAD+ oxidoreductase | NAD + D-Lactate ⇌ NADH + Pyruvate + H+ | cytosol | 1.1.1.28 | 272563_._8_._peg_._414 or 272563_._8_._peg_._414 | -
rxn00145_c: (S)-Lactate:ferricytochrome-c 2-oxidoreductase | 2 Cytochrome c3+ + L-Lactate ⇌ Pyruvate + 2 H+ + 2 Cytochrome c2+ | cytosol | 1.1.2.3 | 272563_._8_._peg_._2278 | -
rxn00151_c: ATP:pyruvate,phosphate phosphotransferase | ATP + Phosphate + Pyruvate → PPi + AMP + Phosphoenolpyruvate + 2 H+ | cytosol | 2.7.9.1 | 272563_._8_._peg_._2528 | -
rxn00157_c: Acetyl-CoA:formate C-acetyltransferase | Acetyl-CoA + Formate ⇌ CoA + Pyruvate | cytosol | 2.3.1.54 | - | -
rxn00161_c: (S)-Malate:NADP+ oxidoreductase(oxaloacetate-decarboxylating) | NADP + L-Malate → NADPH + CO2 + Pyruvate | cytosol | 1.1.1.40 | 272563_._8_._peg_._1056 | -
rxn00542_c: (S)-lactate acetaldehyde-lyase (formate-forming) | L-Lactate ⇌ Formate + Acetaldehyde | cytosol | 4.1.2.36 | 272563_._8_._peg_._1574 | -
rxn01834_c: (R)-S-Lactoylglutathione methylglyoxal-lyase (isomerizing) | (R)-S-Lactoylglutathione ⇌ GSH + 2-Oxopropanal | cytosol | 4.4.1.5 | 272563_._8_._peg_._1191 | -